Citric acid cycle in Salmonella enterica subsp enterica serovar Agona str 22 H 04
Subsystem of AGORA2 Salmonella enterica subsp enterica serovar Agona str 22 H 04, a genome-scale metabolic model of Salmonella enterica subsp enterica serovar Agona str 22 H 04, version 2.01. It holds 23 reactions and 39 genes.

- Citrate ⇌ cis-Aconitate + Water in the cytosol. aconitase (half-reaction A, Citrate hydro-lyase) (EC 4.2.1.3), encoded by SA22_RS09120 or ((SA22_RS18355 or WP_006772106.1) and SA22_RS18355).
- cis-Aconitate + Water ⇌ Isocitrate in the cytosol. aconitase (half-reaction B, Isocitrate hydro-lyase) (EC 4.2.1.3), encoded by SA22_RS09120 or (SA22_RS18355 and (WP_006772106.1 or SA22_RS18355)).
- Isocitrate + Nicotinamide adenine dinucleotide → 2-Oxoglutarate + Carbon dioxide + Nicotinamide adenine dinucleotide - reduced in the cytosol. isocitrate dehydrogenase NAD irreversible, no gene assigned.
- 2-Oxoglutarate + proton + Thiamine diphosphate → 3-Carboxy-1-hydroxypropyl-ThPP + Carbon dioxide in the cytosol. 2-oxoglutarate dehydrogenase (EC 1.2.4.2), encoded by 1265618.3.1461_12.peg or 1265618.3.1462_11.peg or 1265618.3.487_13.peg.
- 3-Carboxy-1-hydroxypropyl-ThPP + lipoamide ⇌ S-Succinyldihydrolipoamide + Thiamine diphosphate in the cytosol. 3-Carboxy-1-hydroxypropyl-ThPP:lipoamide (EC 1.2.4.2), encoded by 1265618.3.1461_12.peg or 1265618.3.1462_11.peg or 1265618.3.487_13.peg.
- Isocitrate + Nicotinamide adenine dinucleotide phosphate → 2-Oxoglutarate + Carbon dioxide + Nicotinamide adenine dinucleotide phosphate - reduced in the cytosol. Isocitrate Dehydrogenase (NADP) (EC 1.1.1.42), encoded by 1265618.3.3124_7.peg.
- Isocitrate → glyoxylate + Succinate in the cytosol. Isocitrate lyase (EC 4.1.3.1), encoded by 1265618.3.2298_41.peg.
- Flavin adenine dinucleotide oxidized + Succinate → Flavin adenine dinucleotide reduced + Fumarate in the cytosol. succinate dehydrogenase, no gene assigned.
- Fumarate + Menaquinol 8 → Menaquinone 8 + Succinate in the cytosol. fumarate reductase (EC 1.3.99.1), encoded by 1265618.3.2793_26.peg or 1265618.3.2794_24.peg or 1265618.3.2796_22.peg.
- Menaquinone 8 + Succinate → Fumarate + Menaquinol 8 in the cytosol. succinate dehydrogenase (irreversible) (menaquinone8), encoded by 1265618.3.1465_33.peg or 1265618.3.1466_29.peg.
- 2-Demethylmenaquinol 8 + Fumarate → 2-Demethylmenaquinone 8 + Succinate in the cytosol. fumarate reductase (EC 1.3.99.1), encoded by 1265618.3.2793_26.peg or 1265618.3.2794_24.peg or 1265618.3.2796_22.peg.
- Ubiquinone-8 + Succinate → Fumarate + Ubiquinol-8 in the cytosol. succinate dehydrogenase (irreversible) (EC 1.3.5.2), encoded by 1265618.3.1465_33.peg or 1265618.3.1466_29.peg.
- Fumarate + Ubiquinol-8 → Ubiquinone-8 + Succinate in the cytosol. fumarate reductase (EC 1.3.99.1), no gene assigned.
- ATP + Coenzyme A + Succinate ⇌ ADP + hydrogenphosphate + Succinyl-CoA in the cytosol. succinyl-CoA synthetase (ADP-forming) (EC 6.2.1.5), encoded by 1265618.3.1459_20.peg or 1265618.3.1460_21.peg.
- dihydrolipoamide + Succinyl-CoA → S-Succinyldihydrolipoamide + Coenzyme A in the cytosol. succinyl-CoA:enzyme N6-(dihydrolipoyl)lysine S-succinyltransferase, irreversible, encoded by 1265618.3.1461_12.peg or 1265618.3.1462_11.peg or 1265618.3.487_13.peg.
- Fumarate + Water ⇌ L-malate in the cytosol. Fumarase (EC 4.2.1.2), encoded by 1265618.3.1889_35.peg or 1265618.3.2779_36.peg or 1265618.3.620_34.peg or 1265618.3.621_36.peg.
- L-malate + Nicotinamide adenine dinucleotide ⇌ proton + Nicotinamide adenine dinucleotide - reduced + Oxaloacetate in the cytosol. Malate Dehydrogenase (EC 1.1.1.299, 1.1.1.37), encoded by 1265618.3.2424_38.peg.
- ITP(3-) + Oxaloacetate → Carbon dioxide + IDP(3-) + Phosphoenolpyruvate in the cytosol. ITP oxaloacetate carboxy lyase adding ITP phosphoenolpyruvate forming, irreversible, encoded by SA22_RS13020 or WP_006494236.1.
- Citrate + Coenzyme A + proton ⇌ Acetyl-CoA + Water + Oxaloacetate in the cytosol. Oxaloacetate synthase, reversible (EC 2.3.3.1, 2.3.3.3, 4.1.3.7), encoded by 1265618.3.1467.peg.
- ATP + Oxaloacetate → ADP + Carbon dioxide + Phosphoenolpyruvate in the cytosol. phosphoenolpyruvate carboxykinase (EC 4.1.1.49), encoded by SA22_RS11910.
- L-malate + Nicotinamide adenine dinucleotide → Carbon dioxide + Nicotinamide adenine dinucleotide - reduced + Pyruvate in the cytosol. malic enzyme (NAD) (EC 1.1.1.38), encoded by SA22_RS19100 or WP_000450515.1.
- Citrate → Acetate + Oxaloacetate in the cytosol. Citrate Lyase (EC 4.1.3.6), encoded by (SA22_RS08635 or SA22_RS11235) or (SA22_RS11230 or SA22_RS08640) or (SA22_RS08630 or SA22_RS11240).
- Flavin adenine dinucleotide reduced + Ubiquinone-8 ⇌ Flavin adenine dinucleotide oxidized + Ubiquinol-8 in the cytosol. succinate dehyrdogenase (EC 1.3.99.1), encoded by ((SA22_RS13585 or WP_000775561.1 or SA22_RS19605) and (SA22_RS19600 or SA22_RS13580)) or SA22_RS13595 or SA22_RS13590.

Genes: 1265618.3.1461_12.peg, 1265618.3.1462_11.peg, 1265618.3.487_13.peg, SA22_RS09120, SA22_RS18355, WP_006772106.1, SA22_RS08635, SA22_RS11235, SA22_RS11230, SA22_RS08640, SA22_RS08630, SA22_RS11240, 1265618.3.2793_26.peg, 1265618.3.2794_24.peg, 1265618.3.2796_22.peg, 1265618.3.1889_35.peg, 1265618.3.2779_36.peg, 1265618.3.620_34.peg, 1265618.3.621_36.peg, 1265618.3.3124_7.peg, 1265618.3.2298_41.peg, 1265618.3.2424_38.peg, SA22_RS19100, WP_000450515.1, SA22_RS13020, WP_006494236.1, 1265618.3.1467.peg, SA22_RS11910, SA22_RS13585, WP_000775561.1, SA22_RS19605, SA22_RS19600, SA22_RS13580, SA22_RS13595, SA22_RS13590, 1265618.3.1465_33.peg, 1265618.3.1466_29.peg, 1265618.3.1459_20.peg, 1265618.3.1460_21.peg